ST32113_grampos_2022gapclosed (jeremymchacon/comets_protocols): Cell wall
Organism: an organism or community that the file does not name
8 reactions and 3 genes.
The model file names no subsystems; reactions are grouped by the subsystem or pathway that their identifiers have in BiGG, VMH, KEGG or MetaCyc, so a group may be only a fragment of its pathway.

1. Lipoteichoic acid synthesis  n24   linked  glucose substituted
   2400 UDPglucose + 2400 CDPglycerol + Diglucosyl 1 2 diacylglycerol => 2400 CMP + 4800 H+ + 2400 UDP + Lipoteichoic acid n24 linked glucose substituted  (cytosol)

2. Lipoteichoic acid synthesis  n24   linked  N acetylglucosamine substituted
   2400 UDP-N-acetyl-D-glucosamine + 2400 CDPglycerol + Diglucosyl 1 2 diacylglycerol => 2400 CMP + 4800 H+ + 2400 UDP + Lipoteichoic acid n24 linked N acetyl D glucosamine  (cytosol)

3. Lipoteichoic acid synthesis  n24   unliked  D alanine substituted
   2400 D-Alanine + 2400 ATP + 2400 H2O + 2400 CDPglycerol + Diglucosyl 1 2 diacylglycerol => 2400 AMP + 2400 CMP + 4800 H+ + 2400 Diphosphate + Lipoteichoic acid n24 linked D alanine substituted  (cytosol)

4. Lipoteichoic acid synthesis  n24   linked  unsubstituted
   2400 CDPglycerol + Diglucosyl 1 2 diacylglycerol => 2400 CMP + 2400 H+ + Lipoteichoic acid n24 linked unsubstituted  (cytosol)

5. Peptidoglycan subunit synthesis
   Undecaprenyl-diphospho-N-acetylmuramoyl-(N-acetylglucosamine)-L-ala-D-glu-meso-2,6-diaminopimeloyl-D-ala-D-ala => H+ + Undecaprenyl diphosphate + Peptidoglycan subunit of Bacillus subtilis  (cytosol)

6. Glycerol teichoic acid  n45   unlinked  unsubstituted
   UDP-N-acetyl-D-glucosamine + UDP-N-acetyl-D-mannosamine + 45 CDPglycerol => 45 CMP + 46 H+ + UDP + UMP + Glycerol teichoic acid n45 unlinked unsubstituted  (cytosol)
   Genes: G_ST2845490845 and ST2845495317 and ST2845495455

7. Glycerol teichoic acid  n45   unlinked  D ala substituted
   45 D-Alanine + 45 ATP + 45 H2O + UDP-N-acetyl-D-glucosamine + UDP-N-acetyl-D-mannosamine + 45 CDPglycerol => 45 AMP + 45 CMP + 91 H+ + 45 Diphosphate + UDP + UMP + Glycerol teichoic acid n45 unlinked D ala substituted  (cytosol)
   Genes: G_ST2845490845 and ST2845495317 and ST2845495455

8. Glycerol teichoic acid  n45   unlinked  glucose substituted
   H2O + UDP-N-acetyl-D-glucosamine + UDP-N-acetyl-D-mannosamine + 45 UDPglucose + 45 CDPglycerol => 45 CMP + 91 H+ + 46 UDP + UMP + Glycerol teichoic acid n45 unlinked glucose substituted  (cytosol)
   Genes: G_ST2845490845 and ST2845495317 and ST2845495455

Genes: G_ST2845490845, ST2845495317, ST2845495455